De Novo Triacylglycerol Biosynthesis TG(14:0/18:3(6Z,9Z,12Z)/24:0) (SMP0072895, PW073911)

Organism: Bos taurus
Category: Metabolic

Steps
1. NADH + Dihydroxyacetone phosphate + Hydrogen Ion => NAD + Glycerol 3-phosphate; catalysed by Glycerol-3-phosphate dehydrogenase [NAD(+)], cytoplasmic (GPD1)
2. Tetradecanoyl-CoA + Glycerol 3-phosphate => Coenzyme A + LPA(14:0/0:0); catalysed by Dihydroxyacetone phosphate acyltransferase (GNPAT)
3. Transport: LPA(14:0/0:0) [Mitochondrial Outer Membrane] => LPA(14:0/0:0) [Endoplasmic Reticulum Membrane]
4. LPA(14:0/0:0) + gamma-Linolenoyl-CoA => Coenzyme A + PA(14:0/18:3(6Z,9Z,12Z)); catalysed by 1-acyl-sn-glycerol-3-phosphate acyltransferase alpha (AGPAT1)
5. Water + PA(14:0/18:3(6Z,9Z,12Z)) => DG(14:0/18:3(6Z,9Z,12Z)/0:0) + Phosphate; catalysed by Lipin 1 (LPIN1)
6. DG(14:0/18:3(6Z,9Z,12Z)/0:0) + Tetracosanoyl-CoA => TG(14:0/18:3(6Z,9Z,12Z)/24:0) + Coenzyme A; catalysed by Diacylglycerol O-acyltransferase 1 (DGAT1)

Linked pathways
Glycolysis via Dihydroxyacetone phosphate

Proteins
Glycerol-3-phosphate dehydrogenase [NAD(+)], cytoplasmic (GPD1, Q5EA88); Dihydroxyacetone phosphate acyltransferase (GNPAT, A4IF87); Lipin 1 (LPIN1, E1BPE8); Diacylglycerol O-acyltransferase 1 (DGAT1, Q8MK44); 1-acyl-sn-glycerol-3-phosphate acyltransferase alpha (AGPAT1, Q95JH2)

Metabolites
Coenzyme A; DG(14:0/18:3(6Z,9Z,12Z)/0:0); Dihydroxyacetone phosphate; Glycerol 3-phosphate; Hydrogen Ion; LPA(14:0/0:0); NAD; NADH; PA(14:0/18:3(6Z,9Z,12Z)); Phosphate; TG(14:0/18:3(6Z,9Z,12Z)/24:0); Tetracosanoyl-CoA; Tetradecanoyl-CoA; Water; gamma-Linolenoyl-CoA

Description
A triglyceride (TG, triacylglycerol, TAG, or triacylglyceride) is an ester derived from glycerol and three fatty acids. Triglycerides are the main constituents of body fat in humans and other animals, as well as vegetable fat. They are also present in the blood to enable the bidirectional transference of adipose fat and blood glucose from the liver, and are a major component of human skin oils (Wikipedia). De novo biosynthesis of triglycerides is also known as the phosphatidic acid pathway, and it is mainly associated with the liver and adipose tissue. All membrane-localized enzymes are coloured dark green in the image. First, dihydroxyacetone phosphate (or glycerone phosphate) from glycolysis is used by the cytosolic enzyme glycerol-3-phosphate dehydrogenase [NAD(+)] to synthesize sn-glycerol 3-phosphate. Second, the mitochondrial outer membrane enzyme glycerol-3-phosphate acyltransferase esterifies an acyl-group to the sn-1 position of sn-glycerol 3-phosphate to form 1-acyl-sn-glycerol 3-phosphate (lysophosphatidic acid or LPA). The next three steps are localized to the endoplasmic reticulum membrane. The enzyme 1-acyl-sn-glycerol-3-phosphate acyltransferase converts LPA into phosphatidic acid (1,2-diacyl-sn-glycerol 3-phosphate) by esterifying an acyl-group to the sn-2 position of the glycerol backbone. Next, magnesium-dependent phosphatidate phosphatase catalyzes the conversion of phosphatidic acid into diacylglycerol. Last, the enzyme diacylglycerol O-acyltransferase synthesizes triacylglycerol from diacylglycerol and a fatty acyl-CoA.